phosphatidylcholine biosynthesis I in an organism or community that the file does not name
Subsystem of GCA_000024265.1 (dienerlab/2026_strain_course), a genome-scale metabolic model of an organism or community that the file does not name. It holds 3 reactions and 2 genes.

1. ATP:choline phosphotransferase, EC 2.7.1.32
   ATP + Choline -> H+ + ADP + Phosphocholine  (cytosol)
   Genes: CP001726_1_2023 or CP001726_1_2426

2. CTP:choline-phosphate cytidylyltransferase, EC 2.7.7.15
   CTP + Phosphocholine <-> PPi + CDPcholine  (cytosol)
   Genes: CP001726_1_2023 or CP001726_1_2426

3. CTP:choline-phosphate cytidylyltransferase, EC 2.7.7.15
   CTP + 2-Trimethylaminoethylphosphonate <-> PPi + CMP-2-trimethylaminoethylphosphonate  (cytosol)
   Genes: CP001726_1_2023 or CP001726_1_2426

Genes: CP001726_1_2023, CP001726_1_2426